A KEGG organism pathway
Organism: Helicobacter pylori Lithuania75 (Prokaryotes > Bacteria > Campylobacterota > Helicobacter)
Derived from the reference map by orthology, which does not show that the pathway is active here.

Reactions
Phosphatidylcholine => (9Z,12Z,15Z)-Octadecatrienoic acid. Phosphatidylcholine + H2O <=> 1-Acyl-sn-glycero-3-phosphocholine + (9Z,12Z,15Z)-Octadecatrienoic acid (R07859, EC 3.1.1.4). Catalysed by phospholipase A1/A2: HPLT_02470.
Phosphatidylcholine => (9Z,12Z,15Z)-Octadecatrienoic acid. Phosphatidylcholine + H2O <=> 2-Acyl-sn-glycero-3-phosphocholine + (9Z,12Z,15Z)-Octadecatrienoic acid (R07860, EC 3.1.1.32). Catalysed by phospholipase A1/A2: HPLT_02470.

The pathway described above: alpha-Linolenic acid metabolism - Helicobacter pylori Lithuania75
KEGG pathway hph00592
Class: Metabolism > Lipid metabolism
